AGORA2 Helicobacter pylori B128: CoA synthesis
Organism: Helicobacter pylori B128
11 reactions and 9 genes.
Reactions are grouped by the subsystem they have in other AGORA2 strains.

1. acyl-carrier protein synthase (ACPS1), EC 2.7.8.7
   apoprotein + CoA -> acyl carrier protein + H+ + adenosine 3,5-bismonophosphate(4-)  (cytoplasm)
   Genes: HPB128_152g21

2. 3-methyl-2-oxobutanoate hydroxymethyltransferase (MOHMT), EC 2.1.2.11
   3-methyl-2-oxobutanoate + H2O + 5,10-Methylenetetrahydrofolate -> 2-Dehydropantoate + 5,6,7,8-Tetrahydrofolate  (cytoplasm)
   Genes: 544406.3.183.peg

3. 2 dehydropantoate 2 reductase (DPRr), EC 1.1.1.169
   2-Dehydropantoate + H+ + NADPH <-> NADP+ + (R)-Pantoate  (cytoplasm)
   Genes: HPB128_21g115

4. pantothenate synthase (PANTS), EC 6.3.2.1
   beta-alanine + ATP + (R)-Pantoate -> AMP + H+ + (R)-Pantothenate + Diphosphate  (cytoplasm)
   Genes: 544406.3.332.peg

5. Pantothenate Kinase (PNTK), EC 2.7.1.33
   ATP + (R)-Pantothenate -> D-4-Phosphopantothenate + ADP + H+  (cytoplasm)
   Genes: 544406.3.1672_9.peg

6. Phosphopantothenate-Cysteine Ligase (PPNCL3), EC 6.3.2.-, 6.3.2.5
   D-4-Phosphopantothenate + ATP + L-cysteine -> N-((R)-4-Phosphopantothenoyl)-L-cysteine + AMP + H+ + Diphosphate  (cytoplasm)
   Genes: HPB128_180g30

7. Phosphopantothenoylcysteine Decarboxylase (PPCDC), EC 4.1.1.36
   N-((R)-4-Phosphopantothenoyl)-L-cysteine + H+ -> CO2 + Pantetheine 4-phosphate  (cytoplasm)
   Genes: 544406.3.1164.peg

8. Phosphopantetheine Adenylyltransferase (Ec 2.7.7.3) (PTPAT)
   ATP + H+ + Pantetheine 4-phosphate -> Dephospho-CoA + Diphosphate  (cytoplasm)
   Genes: 544406.3.412_15.peg

9. Dephospho Coenzyme A Kinase (DPCOAK), EC 2.7.1.24
   ATP + Dephospho-CoA -> ADP + CoA + H+  (cytoplasm)
   Genes: 544406.3.1153_12.peg

10. ATP:Pantothenate 4-Phosphotransferase (r0578), EC 2.7.1.33
   ATP + pantetheine <-> ADP + H+ + Pantetheine 4-phosphate  (cytoplasm)
   Genes: 544406.3.1672_9.peg

11. (R)-4-Phosphopantothenate:L-Cysteine Ligase Ec:6.3.2.5 (r0671)
   D-4-Phosphopantothenate + CTP + L-cysteine -> N-((R)-4-Phosphopantothenoyl)-L-cysteine + CMP + H+ + Diphosphate  (cytoplasm)
   Genes: 544406.3.1164.peg